Inositol phosphate metabolism - Mycobacterium tuberculosis EAI5/NITR206
KEGG pathway mtue00562
Organism: Mycobacterium tuberculosis EAI5/NITR206 (Prokaryotes > Bacteria > Actinomycetota > Mycobacterium)
The steps and any description are KEGG's general ones. This genome's genes are matched to them by orthology.
Class: Metabolism > Carbohydrate metabolism

[Reactions]
* 1D-myo-Inositol 3-phosphate => myo-Inositol. 1D-myo-Inositol 3-phosphate + H2O <=> myo-Inositol + Orthophosphate (R01187, EC 3.1.3.25). Catalysed by myo-inositol-1(or 4)-monophosphatase: J114_08580, J114_14415.
* 1-Phosphatidyl-D-myo-inositol => Inositol 1-phosphate. 1-Phosphatidyl-D-myo-inositol + H2O <=> Inositol 1-phosphate + 1,2-Diacyl-sn-glycerol (R03332, EC 3.1.4.3). Catalysed by phospholipase C: J114_12590, J114_12595, J114_12600.
* Inositol 1-phosphate => myo-Inositol. Inositol 1-phosphate + H2O <=> myo-Inositol + Orthophosphate (R01185, EC 3.1.3.25). Catalysed by myo-inositol-1(or 4)-monophosphatase: J114_08580, J114_14415.
* 3-Oxopropanoate => Acetyl-CoA. 3-Oxopropanoate + CoA + NAD+ <=> Acetyl-CoA + CO2 + NADH + H+ (R00705, EC 1.2.1.18, 1.2.1.27). Catalysed by malonate-semialdehyde dehydrogenase (acetylating) / methylmalonate-semialdehyde dehydrogenase: J114_04020.
* 3-Oxopropanoate => Acetyl-CoA. 3-Oxopropanoate + CoA + NADP+ <=> Acetyl-CoA + CO2 + NADPH + H+ (R00706, EC 1.2.1.18). Catalysed by malonate-semialdehyde dehydrogenase (acetylating) / methylmalonate-semialdehyde dehydrogenase: J114_04020.
* Glycerone phosphate => D-Glyceraldehyde 3-phosphate. D-Glyceraldehyde 3-phosphate <=> Glycerone phosphate (R01015, EC 5.3.1.1). Catalysed by triosephosphate isomerase (TIM): tpiA (J114_07705).
* 1D-myo-Inositol 3-phosphate => 1-Phosphatidyl-1D-myo-inositol 3-phosphate. 1D-myo-Inositol 3-phosphate + CDP-diacylglycerol <=> 1-Phosphatidyl-1D-myo-inositol 3-phosphate + CMP (R13328, EC 2.7.8.-). Catalysed by phosphatidylinositol phosphate synthase: J114_13975.
* myo-Inositol 4-phosphate => myo-Inositol. myo-Inositol 4-phosphate + H2O <=> myo-Inositol + Orthophosphate (R01186, EC 3.1.3.25). Catalysed by myo-inositol-1(or 4)-monophosphatase: J114_08580, J114_14415.
* D-Glucose 6-phosphate <=> 1D-myo-Inositol 3-phosphate (R07324, EC 5.5.1.4). Catalysed by myo-inositol-1-phosphate synthase: J114_00255.

[Other genes on the map]
* J114_17745: acid phosphatase [K21302; EC 3.1.3.64]

[Compounds on the reference map, across all species]
Acetyl-CoA; D-Glucose 6-phosphate; Glycerone phosphate; D-Glyceraldehyde 3-phosphate; myo-Inositol; D-Glucuronate; 3-Oxopropanoate; D-Tagaturonate; 1,2-Diacyl-sn-glycerol; 2,4,6/3,5-Pentahydroxycyclohexanone; Inositol 1-phosphate; 1-Phosphatidyl-D-myo-inositol; Phytic acid; 1D-myo-Inositol 1,4-bisphosphate; 1D-myo-Inositol 1,3,4-trisphosphate; D-myo-Inositol 1,4,5-trisphosphate; 1D-myo-Inositol 1,3,4,5-tetrakisphosphate; 1-Phosphatidyl-1D-myo-inositol 4-phosphate; 1D-myo-Inositol 1,3,4,5,6-pentakisphosphate; myo-Inositol 4-phosphate; D-Bornesitol; L-Bornesitol; 1D-myo-Inositol 3-phosphate; D-myo-Inositol 1,3-bisphosphate; D-myo-Inositol 3,4-bisphosphate; 3D-3,5/4-Trihydroxycyclohexane-1,2-dione; 1D-myo-Inositol 1,3,4,6-tetrakisphosphate; 1D-myo-Inositol 3,4,5,6-tetrakisphosphate; 1-Phosphatidyl-1D-myo-inositol 3-phosphate; D-myo-Inositol 1,2,4,5,6-pentakisphosphate; Inositol 1,2,3,5,6-pentakisphosphate; 1-Phosphatidyl-D-myo-inositol 4,5-bisphosphate; Phosphatidylinositol-3,4,5-trisphosphate; scyllo-Inositol; 2-Deoxy-5-keto-D-gluconic acid; 2-Deoxy-5-keto-D-gluconic acid 6-phosphate; 1-Diphosinositol pentakisphosphate; 5-PP-InsP5; 1-Phosphatidyl-1D-myo-inositol 3,4-bisphosphate; 1D-myo-Inositol 1,4,5,6-tetrakisphosphate; 1-Phosphatidyl-1D-myo-inositol 3,5-bisphosphate; 1-Phosphatidyl-1D-myo-inositol 5-phosphate; 5-Deoxy-D-glucuronate; CDP-1L-myo-inositol; Bis(1L-myo-inositol)-3,1'-phosphate 1-phosphate; 1D-chiro-Inositol; 1-Keto-D-chiro-inositol; 1D-myo-Inositol 1,5-bis(diphosphate) 2,3,4,6-tetrakisphosphate; 3-Dehydro-scyllo-inosose; 5-Dehydro-L-gluconate

[Related pathways]
* Glycolysis / Gluconeogenesis; Citrate cycle (TCA cycle); Pentose and glucuronate interconversions; Glycerophospholipid metabolism
